blankName (saracardoso/Metabolic_Models), a genome-scale metabolic model of Homo sapiens: subsystems with one or two reactions

1. MAR02288, EC 1.14.19.1
   H+ + heptadecanoyl-CoA + NADPH + O2 => (10Z)-heptadecenoyl-CoA + 2 H2O + NADP+  (cytosol)
   Genes: SCD or SCD5
2. MAR02289, EC 1.14.19.1
   H+ + heptadecanoyl-CoA + NADPH + O2 => 9-heptadecenoyl-CoA + 2 H2O + NADP+  (cytosol)
   Genes: SCD or SCD5
Subsystem: Fatty acid desaturation (odd-chain)

1. MAR03056
   10 CoA + 10 H2O + 10 NAD+ + 10 O2 + tricosanoyl-CoA => 10 acetyl-CoA + 10 H+ + 10 H2O2 + 10 NADH + propanoyl-CoA  (peroxisome)
   Evidence: PMID 16756494
Subsystem: Beta oxidation of odd-chain fatty acids (peroxisomal)

1. Ecgonine Isomerase, Endoplasmatic Reticulum
   ecgonine <=> Pseudoecgonine  (endoplasmic reticulum)
   Evidence: PMID 8572717
2. Pseudoecgonine Coenzyme A Transferase, Endoplasmatic Reticulum
   ATP + CoA + H+ + Pseudoecgonine => AMP + PPi + Pseudoecgonyl Coenzyme A  (endoplasmic reticulum)
   Evidence: PMID 8572717
Subsystem: Alkaloids biosynthesis

1. D-Glucuronolactone:NAD+ Oxidoreductase, Mitochondrial, EC 1.5.1.12
   2 H2O + NAD+ + D-glucurono-6,3-lactone => 3 H+ + NADH + D-glucarate  (mitochondria)
   Genes: ALDH2 or ALDH1B1 or ALDH4A1
   Evidence: PMID 3779687
2. RE2898C, EC 1.1.1.188
   monodehydroascorbate => dehydroascorbic acid + H+  (cytosol)
   Evidence: PMID 11160563
Subsystem: Vitamin C metabolism

1. Carbon-Dioxide:Ammonia Ligase (ADP-Forming, Carbamate-Phosphorylating), EC 6.3.4.16
   2 ATP + CO2 + H2O + NH4+ => 2 ADP + carbamoyl-phosphate + 3 H+ + Pi  (mitochondria)
   Genes: CPS1
   Evidence: PMID 15897806, 175068, 2893372, 3886433, 4347313, 7248316
2. RE0691C
   4-aminobutanal <=> 1-pyrroline + H2O  (cytosol)
   Evidence: PMID 10047787, 7040832
Subsystem: Urea cycle

1. FAD Diphosphatase
   FAD + H2O => AMP + 2 H+ + FMN  (extracellular)
   Genes: ENPP1
2. Ferroxidase
   4 Fe2+ + 4 H+ + O2 => 4 Fe3+ + 2 H2O  (cytosol)
   Genes: HEPH
Subsystem: Vitamin B2 metabolism

1. Lysosomal Acid Phosphorylase (CoA)
   H2O + CoA => Pi + dephospho-CoA  (extracellular)
Subsystem: CoA catabolism

1. Acyl-DHAP Reductase, EC 1.1.1.101
   acylglycerone-phosphate + H+ + NADPH => NADP+ + Lysophosphatidic Acid  (peroxisome)
   Evidence: PMID 23026158, 15376627
Subsystem: Triacylglycerol synthesis

1. Benzoyl Coenzyme A Formation
   ATP + CoA + benzoate => AMP + PPi + Benzoyl Coenzyme A  (mitochondria)
   Evidence: PMID 20849615, 23342949
2. Hippurate (Benzoylglycinate) Formation
   glycine + Benzoyl Coenzyme A => CoA + H+ + hippurate  (mitochondria)
   Evidence: PMID 20849615, 23342949
Subsystem: Hippurate metabolism